Path2Models BMID000000142020: One carbon pool by folate
Organism: Taylorella equigenitalis (strain MCE9)
25 reactions and 18 genes.
The model assigns no subsystems; reactions are grouped by the KEGG pathway of their KEGG reaction, so a group may be only a fragment of its pathway. Arrows are two-way because the pipeline did not curate directions.

reaction | equation | compartment | EC | gene rule | PMID
5,10-Methylenetetrahydrofolate:dUMP C-methyltransferase | (6R)-5,10-methylenetetrahydrofolate + dUMP <-> dTMP + dihydrofolate(2-) | intracellular | 2.1.1.45 | TEQUI_0940 or MetaCyc_GHXS_940_MONOMER | -
5,6,7,8-tetrahydrofolate:NAD+ oxidoreductase | H(+) + NADH(2-) + dihydrofolate(2-) <-> (6S)-5,6,7,8-tetrahydrofolate + NAD(+) | intracellular | 1.5.1.3 | TEQUI_0941 | -
dihydrofolate:NAD+ oxidoreductase | H(+) + NADH(2-) + folate <-> dihydrofolate(2-) + NAD(+) | intracellular | 1.5.1.3 | TEQUI_0941 | -
5,6,7,8-tetrahydrofolate:NADP+ oxidoreductase | H(+) + dihydrofolate(2-) + NADPH <-> NADP(+) + (6S)-5,6,7,8-tetrahydrofolate | intracellular | 1.5.1.3 | TEQUI_0941 or MetaCyc_GHXS_941_MONOMER | -
dihydrofolate:NADP+ oxidoreductase | H(+) + NADPH + folate <-> dihydrofolate(2-) + NADP(+) | intracellular | 1.5.1.3 | TEQUI_0941 | -
5,10-methylenetetrahydrofolate:NADP+ oxidoreductase | (6R)-5,10-methylenetetrahydrofolate + NADP(+) <-> (6R)-5,10-methenyltetrahydrofolate + NADPH | intracellular | 1.5.1.5 | TEQUI_1384 or MetaCyc_GHXS_1384_MONOMER | -
R04326 | H2O + N(1)-(5-phospho-D-ribosyl)glycinamide(1-) + (6R)-5,10-methenyltetrahydrofolate <-> 2 H(+) + N(2)-formyl-N(1)-(5-phospho-D-ribosyl)glycinamide(2-) + (6S)-5,6,7,8-tetrahydrofolate | intracellular | 2.1.2.2 | TEQUI_0050 | -
10-Formyltetrahydrofolate:5'-phosphoribosylglycinamide formyltransferase | H(+) + N(2)-formyl-N(1)-(5-phospho-D-ribosyl)glycinamide(2-) + (6S)-5,6,7,8-tetrahydrofolate <-> 10-formyltetrahydrofolate(2-) + N(1)-(5-phospho-D-ribosyl)glycinamide(1-) | intracellular | 2.1.2.2 | TEQUI_0050 or TEQUI_0277 or MetaCyc_GHXS_50_MONOMER | -
10-Formyltetrahydrofolate:5'-phosphoribosyl-5-amino-4-imidazolecarboxamide formyltransferase | 10-formyltetrahydrofolate(2-) + 5-amino-1-(5-phospho-D-ribosyl)imidazole-4-carboxamide(2-) <-> 5-formamido-1-(5-phospho-D-ribosyl)imidazole-4-carboxamide(2-) + (6S)-5,6,7,8-tetrahydrofolate | intracellular | 2.1.2.3 | TEQUI_0277 or TEQUI_0050 or MetaCyc_GHXS_277_MONOMER | -
5,10-Methylenetetrahydrofolate:glycine hydroxymethyltransferase | (6R)-5,10-methylenetetrahydrofolate + H2O + glycine <-> L-serine + (6S)-5,6,7,8-tetrahydrofolate | intracellular | 2.1.2.1 | TEQUI_0391 or TEQUI_0937 or MetaCyc_GHXS_391_MONOMER | -
S-aminomethyldihydrolipoylprotein:(6S)-tetrahydrofolate aminomethyltransferase (ammonia-forming) | NH4(+) + dihydrolipoylprotein + (6R)-5,10-methylenetetrahydrofolate <-> (6S)-5,6,7,8-tetrahydrofolate + S(8)-aminomethyldihydrolipoylprotein | intracellular | 2.1.2.10 | TEQUI_0937 or TEQUI_0391 | -
10-Formyltetrahydrofolate amidohydrolase | H2O + 10-formyltetrahydrofolate(2-) <-> H(+) + formate + (6S)-5,6,7,8-tetrahydrofolate | intracellular | 3.5.1.10 | TEQUI_0918 or MetaCyc_GHXS_918_MONOMER | -
Formate:tetrahydrofolate ligase (ADP-forming) | ATP + formate + (6S)-5,6,7,8-tetrahydrofolate <-> 10-formyltetrahydrofolate(2-) + ADP + phosphate | intracellular | 3.5.4.9, 6.3.4.3 | TEQUI_0050 or TEQUI_0277 or MetaCyc_GHXS_1384_MONOMER | -
5,10-Methenyltetrahydrofolate 5-hydrolase (decyclizing) | H2O + (6R)-5,10-methenyltetrahydrofolate <-> H(+) + 10-formyltetrahydrofolate(2-) | intracellular | 3.5.4.9, 6.3.4.3 | TEQUI_1384 or MetaCyc_GHXS_1384_MONOMER | -
10-Formyltetrahydrofolate:L-methionyl-tRNA N-formyltransferase | (6S)-5,6,7,8-tetrahydrofolate + N-formylmethionyl-tRNA(fMet) <-> 10-formyltetrahydrofolate(2-) + Met-tRNA(Met) | intracellular | 2.1.2.9 | TEQUI_0698 | -
5,6,7,8-tetrahydrofolate:NAD+ oxidoreductase | 2 H(+) + 2 NADH(2-) + folate <-> (6S)-5,6,7,8-tetrahydrofolate + 2 NAD(+) | intracellular | 1.5.1.3 | TEQUI_0941 | -
5,10-methylenetetrahydrofolate:NAD+ oxidoreductase | (6R)-5,10-methylenetetrahydrofolate + NAD(+) <-> NADH(2-) + (6R)-5,10-methenyltetrahydrofolate | intracellular | 1.5.1.15, 1.5.1.5 | TEQUI_1384 or MetaCyc_GHXS_1384_MONOMER | -
S-Aminomethyldihydrolipoylprotein:(6S)-tetrahydrofolate aminomethyltransferase (ammonia-forming) | H2O + (6R)-5,10-methenyltetrahydrofolate <-> H(+) + 5-Formyltetrahydrofolate | intracellular | 2.1.2.10 | TEQUI_0937 | -
5-methyltetrahydrofolate:NAD+ oxidoreductase | H(+) + NADH(2-) + (6R)-5,10-methylenetetrahydrofolate <-> 5-methyltetrahydrofolate(2-) + NAD(+) | intracellular | 1.5.1.20 | - | -
5-Methyltetrahydrofolate:L-homocysteine S-methyltransferase | L-methionine zwitterion + (6S)-5,6,7,8-tetrahydrofolate <-> homocysteine zwitterion + 5-methyltetrahydrofolate(2-) | intracellular | 2.1.1.13, 2.1.1.14 | TEQUI_0936 | -
5-methyltetrahydrofolate:ferredoxin oxidoreductase | 2 H(+) + 2 reduced ferredoxin + (6R)-5,10-methylenetetrahydrofolate <-> 2 oxidized ferredoxin + 5-methyltetrahydrofolate(2-) | intracellular | 1.5.7.1 | - | -
Trimethylsulfonium:tetrahydrofolate N-methyltransferase | H(+) + 5-methyltetrahydrofolate(2-) + dimethyl sulfide <-> trimethylsulfonium + (6S)-5,6,7,8-tetrahydrofolate | intracellular | 2.1.1.19 | - | -
5,6,7,8-tetrahydrofolate:NADP+ oxidoreductase | 2 H(+) + 2 NADPH + folate <-> 2 NADP(+) + (6S)-5,6,7,8-tetrahydrofolate | intracellular | 1.5.1.3 | TEQUI_0941 | -
5-Formiminotetrahydrofolate:L-glutamate N-formiminotransferase | L-glutamate + 5-formimidoyltetrahydrofolate(2-) <-> N-formimidoyl-L-glutamate(1-) + (6S)-5,6,7,8-tetrahydrofolate | intracellular | 2.1.2.5, 4.3.1.4 | TEQUI_0523 | -
5,10-Methylenetetrahydrofolate:D-alanine 2-hydroxymethyltransferase | D-alanine zwitterion + (6R)-5,10-methylenetetrahydrofolate + H2O <-> 2-methylserine zwitterion + (6S)-5,6,7,8-tetrahydrofolate | intracellular | 2.1.2.7 | TEQUI_0391 or TEQUI_0937 | -